One subsystem of Model Exported from COBRA Toolbox (emilpaulitz/PCM), a genome-scale metabolic model of an organism or community that the file does not name: 50 reactions and 84 genes.

- Adenosine 5-triphosphate + Aspartate => Adenosine 5-diphosphate + Aspartyl-4-phosphate in the chloroplast. ATP:L-aspartate 4-phosphotransferase (EC 2.7.2.4), encoded by H0E87_005605 or H0E87_022540 or H0E87_024858 or H0E87_030600 or lcl_JACEGQ020000002.1_prot_KAH8517749.1_2819 or lcl_JACEGQ020000002.1_prot_KAH8517750.1_2820 or lcl_JACEGQ020000013.1_prot_KAH8490052.1_1115 or lcl_JACEGQ020000014.1_prot_KAH8489396.1_1615 or lcl_JACEGQ020000014.1_prot_KAH8489397.1_1616 or lcl_JACEGQ020000019.1_prot_KAH8480401.1_497.
- Adenosine 5-triphosphate + H+, proton + N-Acetyl-L-glutamate <=> Adenosine 5-diphosphate + N-Acetyl-L-glutamate 5-phosphate in the chloroplast. ATP:N-acetyl-L-glutamate 5-phosphotransferase (EC 2.7.2.8), encoded by H0E87_011554 or H0E87_023795 or H0E87_028999 or lcl_JACEGQ020000006.1_prot_KAH8503948.1_13 or lcl_JACEGQ020000018.1_prot_KAH8481347.1_1661.
- NADP+ + Orthophosphate + H+, proton + N-Acetyl-L-glutamate 5-semialdehyde <=> NADPH + N-Acetyl-L-glutamate 5-phosphate in the chloroplast. N-acetyl-L-glutamate-5-semialdehyde:NADP+ 5-oxidoreductase (phosphrylating) (EC 1.2.1.38), no gene assigned.
- NADP+ + Orthophosphate + Aspartate 4-semialdehyde <=> NADPH + H+, proton + Aspartyl-4-phosphate in the chloroplast. L-Aspartate-4-semialdehyde:NADP+ oxidoreductase (phosphorylating) (EC 1.2.1.11), encoded by H0E87_015708.
- 2 Pyruvate + H+, proton => CO2, carbon dioxide + 2-Acetolactate in the chloroplast. pyruvate:pyruvate acetaldehydetransferase (decarboxylating); (EC 2.2.1.6), encoded by H0E87_022190 or H0E87_025633 or lcl_JACEGQ020000012.1_prot_KAH8492851.1_518 or lcl_JACEGQ020000015.1_prot_KAH8486707.1_517.
- ThPP, Thiamine pyrophosphate + 2-Acetolactate <=> Pyruvate + 2-(alpha-Hydroxyethyl)thiamine diphosphate in the chloroplast. (S)-2-Acetolactate pyruvate-lyase (carboxylating) (EC 2.2.1.6), encoded by H0E87_022190 or H0E87_025633 or lcl_JACEGQ020000012.1_prot_KAH8492851.1_518 or lcl_JACEGQ020000015.1_prot_KAH8486707.1_517.
- alpha-Ketoglutarate, 2-Oxoglutarate + L-Alanine <=> Pyruvate + Glutamate in the chloroplast. L-alanine:2-oxoglutarate aminotransferase (EC 2.6.1.2), encoded by lcl_JACEGQ020000010.1_prot_KAH8495334.1_426 or lcl_JACEGQ020000010.1_prot_KAH8495335.1_427.
- Pyruvate + 2 H+, proton + 2-Oxobutanoate => CO2, carbon dioxide + (S)-2-Aceto-2-hydroxybutanoate in the chloroplast. pyruvate:2-oxobutanoate acetaldehydetransferase (decarboxylating) (EC 2.2.1.6), encoded by H0E87_022190 or H0E87_025633 or lcl_JACEGQ020000012.1_prot_KAH8492851.1_518 or lcl_JACEGQ020000015.1_prot_KAH8486707.1_517.
- (S)-2-Aceto-2-hydroxybutanoate <=> (R)-3-Hydroxy-3-methyl-2-oxopentanoate in the chloroplast. (S)-2-Aceto-2-hydroxybutanoate:NADP+ oxidoreductase (isomerizing) (EC 1.1.1.86), encoded by H0E87_009155 or H0E87_020469 or lcl_JACEGQ020000004.1_prot_KAH8511865.1_2040 or lcl_JACEGQ020000011.1_prot_KAH8493724.1_475.
- NADP+ + (R)-2,3-Dihydroxy-3-methylpentanoate <=> NADPH + H+, proton + (R)-3-Hydroxy-3-methyl-2-oxopentanoate in the chloroplast. (R)-2,3-Dihydroxy-3-methylpentanoate:NADP+ oxidoreductase (isomerizing) (EC 1.1.1.86), encoded by H0E87_009155 or H0E87_020469 or lcl_JACEGQ020000004.1_prot_KAH8511865.1_2040 or lcl_JACEGQ020000011.1_prot_KAH8493724.1_475.
- Oxalosuccinate <=> CO2, carbon dioxide + alpha-Ketoglutarate, 2-Oxoglutarate + 2 H+, proton in the chloroplast. oxalosuccinate carboxy-lyase (2-oxoglutarate-forming) (EC 1.1.1.42), encoded by lcl_JACEGQ020000001.1_prot_KAH8519198.1_1165 or lcl_JACEGQ020000001.1_prot_KAH8519199.1_1166 or lcl_JACEGQ020000001.1_prot_KAH8519200.1_1167 or lcl_JACEGQ020000008.1_prot_KAH8501252.1_1672 or lcl_JACEGQ020000008.1_prot_KAH8501253.1_1673 or lcl_JACEGQ020000010.1_prot_KAH8496746.1_1838 or lcl_JACEGQ020000010.1_prot_KAH8496747.1_1840 or lcl_JACEGQ020000017.1_prot_KAH8483058.1_136.
- NADP+ + Isocitrate <=> NADPH + CO2, carbon dioxide + alpha-Ketoglutarate, 2-Oxoglutarate in the chloroplast. Isocitrate:NADP+ oxidoreductase (decarboxylating) (EC 1.1.1.42), encoded by lcl_JACEGQ020000001.1_prot_KAH8519198.1_1165 or lcl_JACEGQ020000001.1_prot_KAH8519199.1_1166 or lcl_JACEGQ020000001.1_prot_KAH8519200.1_1167 or lcl_JACEGQ020000008.1_prot_KAH8501252.1_1672 or lcl_JACEGQ020000008.1_prot_KAH8501253.1_1673 or lcl_JACEGQ020000010.1_prot_KAH8496746.1_1838 or lcl_JACEGQ020000010.1_prot_KAH8496747.1_1840 or lcl_JACEGQ020000017.1_prot_KAH8483058.1_136.
- alpha-Ketoglutarate, 2-Oxoglutarate + Aspartate <=> Glutamate + Oxaloacetate in the chloroplast. L-Aspartate:2-oxoglutarate aminotransferase (EC 2.6.1.1), encoded by H0E87_011543 or H0E87_011697 or lcl_JACEGQ020000006.1_prot_KAH8503937.1_2 or lcl_JACEGQ020000006.1_prot_KAH8504135.1_200.
- alpha-Ketoglutarate, 2-Oxoglutarate + Phenylalanine <=> Glutamate + Phenylpyruvate in the chloroplast. L-Phenylalanine:2-oxoglutarate aminotransferase (EC 2.6.1.1, 2.6.1.9), encoded by H0E87_011543 or H0E87_011697 or H0E87_022514 or H0E87_022643 or lcl_JACEGQ020000006.1_prot_KAH8503937.1_2 or lcl_JACEGQ020000006.1_prot_KAH8504135.1_200.
- alpha-Ketoglutarate, 2-Oxoglutarate + L-Leucine <=> Glutamate + 4-Methyl-2-oxopentanoate in the chloroplast. L-Leucine:2-oxoglutarate aminotransferase (EC 2.6.1.42), encoded by H0E87_014888.
- alpha-Ketoglutarate, 2-Oxoglutarate + L-Valine <=> Glutamate + 3-Methyl-2-oxobutanoate in the chloroplast. L-Valine:2-oxoglutarate aminotransferase (EC 2.6.1.42), encoded by H0E87_014888.
- alpha-Ketoglutarate, 2-Oxoglutarate + H+, proton + L-Isoleucine <=> Glutamate + (S)-3-Methyl-2-oxopentanoic acid in the chloroplast. L-Isoleucine:2-oxoglutarate aminotransferase (EC 2.6.1.42), encoded by H0E87_014888.
- Glutamate + H+, proton + N-Acetylornithine => L-Ornithine + N-Acetyl-L-glutamate in the chloroplast. N2-Acetyl-L-ornithine:L-glutamate N-acetyltransferase (EC 2.3.1.35), encoded by lcl_JACEGQ020000012.1_prot_KAH8492685.1_352.
- [FA0705] CoA 2:0 [Acetyl coenzyme A] + Glutamate + H+, proton <=> CoA + N-Acetyl-L-glutamate in the chloroplast. acetyl-CoA:L-glutamate N-acetyltransferase (EC 2.3.1.1), encoded by H0E87_023795 or lcl_JACEGQ020000012.1_prot_KAH8492685.1_352.
- alpha-Ketoglutarate, 2-Oxoglutarate + H+, proton + N-Acetylornithine <=> Glutamate + N-Acetyl-L-glutamate 5-semialdehyde in the chloroplast. N2-Acetyl-L-ornithine:2-oxoglutarate aminotransferase (EC 2.6.1.11), encoded by H0E87_010246.
- NAD+ + CoA + 3 H+, proton + (S)-3-Methyl-2-oxopentanoic acid <=> NADH + CO2, carbon dioxide + (S)-2-Methylbutanoyl-CoA in the chloroplast. (S)-3-methyl-2-oxopentanoate:NAD+ 2-oxidoreductase (CoA-methylbutanoylating) (EC 1.2.1.25), encoded by lcl_NC_040929.1_prot_YP_009555905.1_29. Evidence and GPR from Uniprot or BRENDA
- NADH + CO2, carbon dioxide + 2 H+, proton + 2-Oxobutanoate <=> NAD+ + D-erythro-3-Methylmalate in the chloroplast. (2R,3S)-3-methylmalate:NAD+ oxidoreductase (EC 1.1.1.85), encoded by lcl_JACEGQ020000001.1_prot_KAH8520975.1_2943.
- H2O, water + [FA0705] CoA 2:0 [Acetyl coenzyme A] + 3-Methyl-2-oxobutanoate => CoA + H+, proton + alpha-Isopropylmalate in the chloroplast. acetyl-CoA:3-methyl-2-oxobutanoate C-acetyltransferase (thioester-hydrolysing, carboxymethyl-forming); (EC 2.3.3.13), encoded by H0E87_010133 or lcl_JACEGQ020000005.1_prot_KAH8507862.1_809.
- NADP+ + 2 H+, proton + Isocitrate <=> NADPH + Oxalosuccinate in the chloroplast. Isocitrate:NADP+ oxidoreductase (EC 1.1.1.42), encoded by lcl_JACEGQ020000001.1_prot_KAH8519198.1_1165 or lcl_JACEGQ020000001.1_prot_KAH8519199.1_1166 or lcl_JACEGQ020000001.1_prot_KAH8519200.1_1167 or lcl_JACEGQ020000008.1_prot_KAH8501252.1_1672 or lcl_JACEGQ020000008.1_prot_KAH8501253.1_1673 or lcl_JACEGQ020000010.1_prot_KAH8496746.1_1838 or lcl_JACEGQ020000010.1_prot_KAH8496747.1_1840 or lcl_JACEGQ020000017.1_prot_KAH8483058.1_136.
- 2 H+, proton + alpha-Isopropylmalate <=> H2O, water + 2-Isopropylmaleate in the chloroplast. 2-Isopropylmalate hydro-lyase (EC 4.2.1.33), encoded by At2g43090 and lcl_JACEGQ020000010.1_prot_KAH8495543.1_635.
- H2O, water + [FA0705] CoA 2:0 [Acetyl coenzyme A] + Oxaloacetate => CoA + H+, proton + Citrate in the chloroplast. acetyl-CoA:oxaloacetate C-acetyltransferase (thioester-hydrolysing) (EC 2.3.3.1, 2.3.3.3, 2.3.3.5, 2.3.3.16), no gene assigned.
- 2 H+, proton + (2R,3S)-3-Isopropylmalate <=> H2O, water + 2-Isopropylmaleate in the chloroplast. 3-Isopropylmalate hydro-lyase (EC 4.2.1.33), encoded by At2g43090 and lcl_JACEGQ020000010.1_prot_KAH8495543.1_635.
- Citrate <=> H2O, water + cis-Aconitate in the chloroplast. citrate hydro-lyase (cis-aconitate-forming) (EC 4.2.1.3), encoded by H0E87_005667 or H0E87_024924 or lcl_JACEGQ020000002.1_prot_KAH8517842.1_2727 or lcl_JACEGQ020000005.1_prot_KAH8508174.1_1121 or lcl_JACEGQ020000014.1_prot_KAH8489483.1_1702.
- Isocitrate <=> H2O, water + cis-Aconitate in the chloroplast. isocitrate hydro-lyase (cis-aconitate-forming) (EC 4.2.1.3), encoded by H0E87_005667 or H0E87_024924 or lcl_JACEGQ020000002.1_prot_KAH8517842.1_2727 or lcl_JACEGQ020000005.1_prot_KAH8508174.1_1121 or lcl_JACEGQ020000014.1_prot_KAH8489483.1_1702.
- (R)-2,3-dihydroxy-3-methylbutanoate <=> H2O, water + 3-Methyl-2-oxobutanoate in the chloroplast. (R)-2,3-Dihydroxy-3-methylbutanoate hydro-lyase (EC 4.2.1.9), encoded by H0E87_003250 or H0E87_006222 or lcl_JACEGQ020000001.1_prot_KAH8522529.1_4497 or lcl_JACEGQ020000003.1_prot_KAH8512841.1_526.
- H2O, water + 2-Methylmaleate => D-erythro-3-Methylmalate in the chloroplast. 2-methylmaleate hydratase; (EC 4.2.1.35), encoded by lcl_JACEGQ020000010.1_prot_KAH8495543.1_635. Evidence and GPR from Uniprot or BRENDA
- H2O, water + Pyruvate + [FA0705] CoA 2:0 [Acetyl coenzyme A] + H+, proton => CoA + (R)-2-Methylmalate in the chloroplast. rxn05109 (EC 2.3.3.21), encoded by unknown gene. Evidence and GPR from Uniprot or BRENDA
- (R)-2-Methylmalate => H2O, water + 2-Methylmaleate in the chloroplast. (R)-2-methylmalate hydro-lyase (2-methylmaleate-forming) (EC 4.2.1.35), encoded by lcl_JACEGQ020000010.1_prot_KAH8495543.1_635. Evidence and GPR from Uniprot or BRENDA
- H2O, water + N-Acetylornithine => Acetate + L-Ornithine + H+, proton in the chloroplast. N2-acetyl-L-ornithine amidohydrolase (EC 3.5.1.14, 3.5.1.16), encoded by Potri.001G143200 or Potri.003G091100. Evidence and GPR from Uniprot or BRENDA
- NAD+ + H+, proton + (2R,3S)-3-Isopropylmalate => NADH + (2S)-2-Isopropyl-3-oxosuccinate in the chloroplast. (2R,3S)-3-isopropylmalate:NAD+ oxidoreductase (EC 1.1.1.85), encoded by lcl_JACEGQ020000001.1_prot_KAH8520975.1_2943.
- (2S)-2-Isopropyl-3-oxosuccinate => CO2, carbon dioxide + H+, proton + 4-Methyl-2-oxopentanoate in the chloroplast. 2-Oxo-4-methyl-3-carboxypentanoate decarboxylation (EC 1.1.1.85), encoded by lcl_JACEGQ020000001.1_prot_KAH8520975.1_2943.
- NADP+ + (R)-2,3-dihydroxy-3-methylbutanoate <=> NADPH + H+, proton + 3-Hydroxy-3-methyl-2-oxobutanoic acid in the chloroplast. (R)-2,3-Dihydroxy-3-methylbutanoate:NADP+ oxidoreductase (isomerizing) (EC 1.1.1.86), encoded by H0E87_009155 or H0E87_020469 or lcl_JACEGQ020000004.1_prot_KAH8511865.1_2040 or lcl_JACEGQ020000011.1_prot_KAH8493724.1_475.
- NAD+ + CoA + 3 H+, proton + 2-Oxoadipate => NADH + CO2, carbon dioxide + Glutaryl-CoA in the chloroplast. 2-oxoadipate dehydrogenase complex (EC 1.2.1.-), encoded by lcl_JACEGQ020000002.1_prot_KAH8514977.1_86 or lcl_JACEGQ020000002.1_prot_KAH8517988.1_2581 or lcl_JACEGQ020000005.1_prot_KAH8509763.1_2710 or lcl_JACEGQ020000005.1_prot_KAH8509764.1_2711 or lcl_JACEGQ020000008.1_prot_KAH8501209.1_1629 or lcl_JACEGQ020000012.1_prot_KAH8493113.1_780 or lcl_JACEGQ020000014.1_prot_KAH8489320.1_1539 or lcl_JACEGQ020000015.1_prot_KAH8487025.1_835. Imported from aragem model, gpr from Uniprot
- NAD+ + CoA + 4-Methyl-2-oxopentanoate => NADH + CO2, carbon dioxide + 3-Methylbutanoyl-CoA in the chloroplast. 4-methyl-2-oxopentanoate:NAD+ oxidoreductase (CoA-mehtylpropanoylating) (EC 1.2.1.25), encoded by Potri.T029700 or Potri.010G011300 or Potri.005G185400 or Potri.008G219650 or Potri.008G219700 or Potri.005G064000 or Potri.008G100800. Evidence and GPR from Uniprot or BRENDA
- Citrate <=> Isocitrate in the chloroplast. citrate hydroxymutase (EC 4.2.1.3), encoded by H0E87_005667 or H0E87_024924 or lcl_JACEGQ020000002.1_prot_KAH8517842.1_2727 or lcl_JACEGQ020000005.1_prot_KAH8508174.1_1121 or lcl_JACEGQ020000014.1_prot_KAH8489483.1_1702.
- (2R,3S)-3-Isopropylmalate <=> alpha-Isopropylmalate in the chloroplast. (2R,3S)-3-isopropylmalate hydro-lyase (2-isopropylmaleate-forming) (EC 4.2.1.33), encoded by At2g43090 and lcl_JACEGQ020000010.1_prot_KAH8495543.1_635.
- NAD+ + CoA + alpha-Ketoglutarate, 2-Oxoglutarate => NADH + CO2, carbon dioxide + H+, proton + Succinyl-CoA in the chloroplast. 2-oxoglutarate:NAD+ 2-oxidoreductase (CoA-succinylating); (EC 1.2.1.105), encoded by lcl_JACEGQ020000008.1_prot_KAH8500922.1_1342 or lcl_JACEGQ020000008.1_prot_KAH8500923.1_1343 or lcl_JACEGQ020000008.1_prot_KAH8500924.1_1344 or lcl_JACEGQ020000010.1_prot_KAH8496389.1_1481 or lcl_JACEGQ020000010.1_prot_KAH8496390.1_1482. Evidence and GPR from Uniprot or BRENDA
- (R)-2,3-Dihydroxy-3-methylpentanoate => H2O, water + (S)-3-Methyl-2-oxopentanoic acid in the chloroplast. (R)-2,3-Dihydroxy-3-methylpentanoate hydro-lyase (EC 4.2.1.9), encoded by H0E87_003250 or H0E87_006222 or lcl_JACEGQ020000001.1_prot_KAH8522529.1_4497 or lcl_JACEGQ020000003.1_prot_KAH8512841.1_526.
- NAD+ + (2R,3S)-3-Isopropylmalate => NADH + CO2, carbon dioxide + 4-Methyl-2-oxopentanoate in the chloroplast. (2R,3S)-3-isopropylmalate:NAD+ oxidoreductase (EC 1.1.1.85), encoded by lcl_JACEGQ020000001.1_prot_KAH8520975.1_2943.
- 2-(6'-Methylthio)hexylmalic acid => 3-(6'-Methylthio)hexylmalic acid in the chloroplast. 2-(3'-methylthio)hexylmalate hydroxymutase (EC 4.2.1.170), encoded by lcl_JACEGQ020000010.1_prot_KAH8495543.1_635. Imported from aragem model, gpr from Uniprot
- 2-(4'-Methylthio)butylmalic acid => 3-(4'-Methylthio)butylmalic acid in the chloroplast. 2-(3'-methylthio)butylmalate hydroxymutase (EC 4.2.1.170), encoded by lcl_JACEGQ020000010.1_prot_KAH8495543.1_635. Imported from aragem model, gpr from Uniprot
- 2-(7'-Methylthio)heptylmalic acid => 3-(7'-Methylthio)heptylmalic acid in the chloroplast. 2-(3'-methylthio)heptylmalate hydroxymutase (EC 4.2.1.170), encoded by lcl_JACEGQ020000010.1_prot_KAH8495543.1_635. Imported from aragem model, gpr from Uniprot
- 2-(3'-Methylthio)propylmalic acid => 3-(3'-Methylthio)propylmalic acid in the chloroplast. 2-(3'-methylthio)propylmalate hydroxymutase (EC 4.2.1.170), encoded by lcl_JACEGQ020000010.1_prot_KAH8495543.1_635. Imported from aragem model, gpr from Uniprot
- 2-(5'-Methylthio)pentylmalic acid => 3-(5'-Methylthio)pentylmalic acid in the chloroplast. 2-(3'-methylthio)pentylmalate hydroxymutase (EC 4.2.1.170), encoded by lcl_JACEGQ020000010.1_prot_KAH8495543.1_635. Imported from aragem model, gpr from Uniprot
- 2-Oxo-8-methylthiooctanoic acid + L-Amino acid => 2-Oxo acid + Tetrahomomethionine in the chloroplast. tetrahomomethionine:2-oxo-acid aminotransferase (EC 2.6.1.-), encoded by lcl_JACEGQ020000005.1_prot_KAH8508075.1_1022 or lcl_JACEGQ020000006.1_prot_KAH8503937.1_2 or lcl_JACEGQ020000006.1_prot_KAH8504135.1_200 or lcl_JACEGQ020000006.1_prot_KAH8504344.1_409 or lcl_JACEGQ020000006.1_prot_KAH8504345.1_410 or lcl_JACEGQ020000018.1_prot_KAH8482156.1_804. Imported from aragem model, gpr from Uniprot

Genes: H0E87_022190, H0E87_025633, lcl_JACEGQ020000012.1_prot_KAH8492851.1_518, lcl_JACEGQ020000015.1_prot_KAH8486707.1_517, lcl_JACEGQ020000010.1_prot_KAH8495334.1_426, lcl_JACEGQ020000010.1_prot_KAH8495335.1_427, lcl_JACEGQ020000001.1_prot_KAH8519198.1_1165, lcl_JACEGQ020000001.1_prot_KAH8519199.1_1166, lcl_JACEGQ020000001.1_prot_KAH8519200.1_1167, lcl_JACEGQ020000008.1_prot_KAH8501252.1_1672, lcl_JACEGQ020000008.1_prot_KAH8501253.1_1673, lcl_JACEGQ020000010.1_prot_KAH8496746.1_1838, lcl_JACEGQ020000010.1_prot_KAH8496747.1_1840, lcl_JACEGQ020000017.1_prot_KAH8483058.1_136, H0E87_011543, H0E87_011697, lcl_JACEGQ020000006.1_prot_KAH8503937.1_2, lcl_JACEGQ020000006.1_prot_KAH8504135.1_200, H0E87_005605, H0E87_022540, H0E87_024858, H0E87_030600, lcl_JACEGQ020000002.1_prot_KAH8517749.1_2819, lcl_JACEGQ020000002.1_prot_KAH8517750.1_2820, lcl_JACEGQ020000013.1_prot_KAH8490052.1_1115, lcl_JACEGQ020000014.1_prot_KAH8489396.1_1615, lcl_JACEGQ020000014.1_prot_KAH8489397.1_1616, lcl_JACEGQ020000019.1_prot_KAH8480401.1_497, H0E87_022514, H0E87_022643, H0E87_014888, H0E87_010133, lcl_JACEGQ020000005.1_prot_KAH8507862.1_809, H0E87_005667, H0E87_024924, lcl_JACEGQ020000002.1_prot_KAH8517842.1_2727, lcl_JACEGQ020000005.1_prot_KAH8508174.1_1121, lcl_JACEGQ020000014.1_prot_KAH8489483.1_1702, lcl_JACEGQ020000001.1_prot_KAH8520975.1_2943, lcl_JACEGQ020000012.1_prot_KAH8492685.1_352, H0E87_010246, H0E87_015708, H0E87_011554, H0E87_023795, H0E87_028999, lcl_JACEGQ020000006.1_prot_KAH8503948.1_13, lcl_JACEGQ020000018.1_prot_KAH8481347.1_1661, At2g43090, lcl_JACEGQ020000010.1_prot_KAH8495543.1_635, H0E87_009155, H0E87_020469, lcl_JACEGQ020000004.1_prot_KAH8511865.1_2040, lcl_JACEGQ020000011.1_prot_KAH8493724.1_475, H0E87_003250, H0E87_006222, lcl_JACEGQ020000001.1_prot_KAH8522529.1_4497, lcl_JACEGQ020000003.1_prot_KAH8512841.1_526, lcl_JACEGQ020000002.1_prot_KAH8514977.1_86, lcl_JACEGQ020000002.1_prot_KAH8517988.1_2581, lcl_JACEGQ020000005.1_prot_KAH8509763.1_2710, lcl_JACEGQ020000005.1_prot_KAH8509764.1_2711, lcl_JACEGQ020000008.1_prot_KAH8501209.1_1629, lcl_JACEGQ020000012.1_prot_KAH8493113.1_780, lcl_JACEGQ020000014.1_prot_KAH8489320.1_1539, lcl_JACEGQ020000015.1_prot_KAH8487025.1_835, lcl_JACEGQ020000005.1_prot_KAH8508075.1_1022, lcl_JACEGQ020000006.1_prot_KAH8504344.1_409, lcl_JACEGQ020000006.1_prot_KAH8504345.1_410, lcl_JACEGQ020000018.1_prot_KAH8482156.1_804, lcl_JACEGQ020000008.1_prot_KAH8500922.1_1342, lcl_JACEGQ020000008.1_prot_KAH8500923.1_1343, lcl_JACEGQ020000008.1_prot_KAH8500924.1_1344, lcl_JACEGQ020000010.1_prot_KAH8496389.1_1481, lcl_JACEGQ020000010.1_prot_KAH8496390.1_1482, lcl_NC_040929.1_prot_YP_009555905.1_29, Potri.001G143200, Potri.003G091100, Potri.T029700, Potri.010G011300, Potri.005G185400, Potri.008G219650, Potri.008G219700, Potri.005G064000, Potri.008G100800

Subsystem: 2-Oxocarboxylic acid metabolism